pyruvate fermentation to acetate II in an organism or community that the file does not name
Subsystem of BP (cumbof/muODE), a genome-scale metabolic model of an organism or community that the file does not name. It holds 4 reactions and 5 genes.

- Pyruvate + NAD + CoA -> CO2 + NADH + Acetyl-CoA in the cytosol. pyruvate:NAD+ 2-oxidoreductase (CoA-acetylating) (EC 1.8.1.4), encoded by ABXX02000001_1_394 or ABXX02000003_1_378.
- Phosphate + Acetyl-CoA <-> CoA + Acetylphosphate in the cytosol. acetyl-CoA:phosphate acetyltransferase (EC 2.3.1.8), encoded by ABXX02000003_1_100.
- ATP + Acetate <-> ADP + Acetylphosphate in the cytosol. ATP:acetate phosphotransferase (EC 2.7.2.1), encoded by ABXX02000001_1_43 or ABXX02000003_1_101.
- ATP + Propionate <-> ADP + Propionyl phosphate in the cytosol. ATP:propanoate phosphotransferase (EC 2.7.2.15, 2.7.2.1), encoded by ABXX02000001_1_43 or ABXX02000003_1_101.

Genes: ABXX02000001_1_394, ABXX02000003_1_378, ABXX02000003_1_100, ABXX02000001_1_43, ABXX02000003_1_101